The Consensus Genome-Scale Metabolic Model of Yeast (hongzhonglu/digital_cell_course): Transport [c, gm]
Organism: Saccharomyces cerevisiae S288C
6 reactions.

- H2O [cytoplasm] <-> H2O [Golgi membrane]. H2O transport, cytoplasm-Golgi membrane, no gene assigned.
- phosphate [cytoplasm] <-> phosphate [Golgi membrane]. phosphate transport, cytoplasm-Golgi membrane, no gene assigned.
- H+ [cytoplasm] <-> H+ [Golgi membrane]. H+ transport, cytoplasm-Golgi membrane, no gene assigned.
- CO2 [cytoplasm] <-> CO2 [Golgi membrane]. carbon dioxide transport, cytoplasm-Golgi membrane, no gene assigned.
- ATP [cytoplasm] <-> ATP [Golgi membrane]. ATP transport, cytoplasm-Golgi membrane, no gene assigned.
- ADP [cytoplasm] <-> ADP [Golgi membrane]. ADP transport, cytoplasm-Golgi membrane, no gene assigned.